One subsystem of AGORA2 Arcobacter butzleri JV22, a genome-scale metabolic model of Arcobacter butzleri JV22, version 2.01: 12 reactions and 13 genes.

1. adenylsuccinate lyase, EC 4.3.2.2
   N6-(1,2-Dicarboxyethyl)-AMP <-> AMP + Fumarate  (cytosol)
   Genes: HMPREF9401_RS05100

2. adenylosuccinate lyase, EC 4.3.2.2
   (S)-2-[5-Amino-1-(5-phospho-D-ribosyl)imidazole-4-carboxamido]succinate <-> 5-Amino-1-(5-Phospho-D-ribosyl)imidazole-4-carboxamide + Fumarate  (cytosol)
   Genes: HMPREF9401_RS05100

3. Phosphoribosylaminoimidazolecarboxamide Formyltransferase, EC 2.1.2.3
   10-Formyltetrahydrofolate + 5-Amino-1-(5-Phospho-D-ribosyl)imidazole-4-carboxamide <-> 5-Formamido-1-(5-phospho-D-ribosyl)imidazole-4-carboxamide + 5,6,7,8-Tetrahydrofolate  (cytosol)
   Genes: 888827.3.352_12.peg

4. IMP Cyclohydrolase, EC 2.1.2.3, 3.5.4.10
   H2O + IMP <-> 5-Formamido-1-(5-phospho-D-ribosyl)imidazole-4-carboxamide  (cytosol)
   Genes: 888827.3.352_12.peg

5. Glutamine Phosphoribosyldiphosphate Amidotransferase, EC 2.4.2.14
   L-glutamine + H2O + 5-Phospho-alpha-D-ribose 1-diphosphate -> L-glutamate + Diphosphate + 5-Phospho-beta-D-ribosylamine  (cytosol)
   Genes: 888827.3.1949.peg

6. phosphoribosylglycinamide synthetase, EC 6.3.4.13
   ATP + Glycine + 5-Phospho-beta-D-ribosylamine -> ADP + N1-(5-Phospho-D-ribosyl)glycinamide + H+ + phosphate  (cytosol)
   Genes: 888827.3.786.peg

7. phosphoribosylglycinamide formyltransferase, irreversible, EC 2.1.2.2
   10-Formyltetrahydrofolate + N1-(5-Phospho-D-ribosyl)glycinamide -> N2-Formyl-N1-(5-phospho-D-ribosyl)glycinamide + H+ + 5,6,7,8-Tetrahydrofolate  (cytosol)
   Genes: 888827.3.1267_3.peg or 888827.3.1419_4.peg

8. Phosphoribosylformylglycinamidine Synthase, EC 6.3.5.3
   ATP + N2-Formyl-N1-(5-phospho-D-ribosyl)glycinamide + L-glutamine + H2O -> ADP + 2-(Formamido)-N1-(5-phospho-D-ribosyl)acetamidine + L-glutamate + H+ + phosphate  (cytosol)
   Genes: 888827.3.1976_7.peg or 888827.3.1977_6.peg or 888827.3.353_5.peg

9. phosphoribosylaminoimidazole synthase, EC 6.3.3.1
   ATP + 2-(Formamido)-N1-(5-phospho-D-ribosyl)acetamidine -> ADP + 5-amino-1-(5-phospho-D-ribosyl)imidazole + 2 H+ + phosphate  (cytosol)
   Genes: 888827.3.1415_8.peg

10. Phosphoribosylaminoimidazole carboxylase, EC 4.1.1.21
   5-amino-1-(5-phospho-D-ribosyl)imidazole + ATP + Bicarbonate -> 5-amino-1-(5-phospho-D-ribosyl)imidazole-4-carboxylate + ADP + H+ + phosphate  (cytosol)
   Genes: 888827.3.2308_22.peg

11. phosphoribosylaminoimidazolesuccinocarboxamide synthase, EC 6.3.2.6
   5-amino-1-(5-phospho-D-ribosyl)imidazole-4-carboxylate + L-aspartate + ATP -> (S)-2-[5-Amino-1-(5-phospho-D-ribosyl)imidazole-4-carboxamido]succinate + ADP + H+ + phosphate  (cytosol)
   Genes: 888827.3.1975_10.peg

12. GAR transformylase-T, EC 2.1.2.-
   ATP + Formate + N1-(5-Phospho-D-ribosyl)glycinamide -> ADP + N2-Formyl-N1-(5-phospho-D-ribosyl)glycinamide + H+ + phosphate  (cytosol)
   Genes: HMPREF9401_RS05715

Subsystem: Purine synthesis